Transport, Outer Membrane in Escherichia coli str. K-12 substr. MG1655
Subsystem of biomass (danielpgp1012/Systems-Biology), a genome-scale metabolic model of Escherichia coli str. K-12 substr. MG1655. It holds 3 reactions and 5 genes.

1. Cob(1)alamin transport via ton system (extermal) (CBL1tonex)
   Cob(I)alamin [extracellular space] + H+ [periplasm] -> H+ [cytosol] + Cob(I)alamin [periplasm]
   Genes: btuB and (tonB and exbD and exbB)

2. GLCtexi
   D-Glucose [extracellular space] -> D-Glucose [periplasm]
   Genes: lamB

3. Protoheme transport irreversible out via diffusion (periplasm to extracellular) (PHEMEtiex)
   Protoheme [periplasm] -> Protoheme [extracellular space]

Genes: btuB, tonB, exbD, exbB, lamB